One subsystem of SRR9222247.asm1 (Gibbons-Lab/2021_microbiome_course_data), a genome-scale metabolic model of an organism or community that the file does not name: 54 reactions and 43 genes.
The model file names no subsystems; reactions are grouped by the subsystem or pathway that their identifiers have in BiGG, VMH, KEGG or MetaCyc, so a group may be only a fragment of its pathway.

1. L arabinitol transport via passive diffusion
   L Arabinitol [extracellular space] <-> L Arabinitol [cytosol]

2. Acetaldehyde reversible transport
   Acetaldehyde [extracellular space] <-> Acetaldehyde [cytosol]
   Genes: none (spontaneous)

3. N-acetyl-D-mannosamine transport via PTS
   N-Acetyl-D-mannosamine [extracellular space] + Phosphoenolpyruvate [cytosol] -> N-Acetyl-D-mannosamine 6-phosphate [cytosol] + Pyruvate [cytosol]
   Genes: k79_19_73 or (k79_71_73 and k79_71_74)

4. N-acetylneuraminate proton symport
   N-Acetylneuraminate [extracellular space] + H+ [extracellular space] -> N-Acetylneuraminate [cytosol] + H+ [cytosol]
   Genes: k79_105_44

5. L alanine reversible transport via proton symport
   L-Alanine [extracellular space] + H+ [extracellular space] -> L-Alanine [cytosol] + H+ [cytosol]
   Genes: k79_65_37 or k79_78_52

6. Alanine-Sodium symporter
   L-Alanine [extracellular space] + Sodium [extracellular space] -> L-Alanine [cytosol] + Sodium [cytosol]
   Genes: k79_113_40 or k79_63_122 or k79_65_37 or k79_78_52

7. L-asparagine transport in via sodium symport
   L-Asparagine [extracellular space] + Sodium [extracellular space] -> L-Asparagine [cytosol] + Sodium [cytosol]
   Genes: k79_113_40 or k79_63_122

8. Benzoate transport (diffusion)
   Benzoate [extracellular space] <-> Benzoate [cytosol]
   Genes: none (spontaneous)

9. CAATPS
   ATP [cytosol] + 2 Calcium [cytosol] + H2O [cytosol] -> ADP [cytosol] + 2 Calcium [extracellular space] + H+ [extracellular space] + Phosphate [cytosol]
   Genes: k79_42_37

10. CO2 transporter via diffusion
   CO2 [extracellular space] <-> CO2 [cytosol]
   Genes: none (spontaneous)

11. L cysteine reversible transport via proton symport
   L-Cysteine [extracellular space] + H+ [extracellular space] -> L-Cysteine [cytosol] + H+ [cytosol]
   Genes: k79_78_57

12. Cytidine transport in via sodium symport
   Cytidine [extracellular space] + Sodium [extracellular space] -> Cytidine [cytosol] + Sodium [cytosol]
   Genes: k79_75_162

13. Deoxyadenosine transport in via proton symport
   Deoxyadenosine [extracellular space] + H+ [extracellular space] -> Deoxyadenosine [cytosol] + H+ [cytosol]
   Genes: k79_75_162

14. Deoxycytidine transport in via proton symport
   Deoxycytidine [extracellular space] + H+ [extracellular space] -> Deoxycytidine [cytosol] + H+ [cytosol]
   Genes: k79_75_162

15. Deoxyguanosine transport in via proton symport
   Deoxyguanosine [extracellular space] + H+ [extracellular space] -> Deoxyguanosine [cytosol] + H+ [cytosol]
   Genes: k79_75_162

16. Deoxyinosine transport in via proton symport
   Deoxyinosine [extracellular space] + H+ [extracellular space] -> Deoxyinosine [cytosol] + H+ [cytosol]
   Genes: k79_75_162

17. Deoxyribose transport via ABC system
   ATP [cytosol] + Deoxyribose [extracellular space] + H2O [cytosol] -> ADP [cytosol] + Deoxyribose [cytosol] + H+ [cytosol] + Phosphate [cytosol]
   Genes: k79_106_33

18. Deoxyuridine transport in via proton symport
   Deoxyuridine [extracellular space] + H+ [extracellular space] -> Deoxyuridine [cytosol] + H+ [cytosol]
   Genes: k79_75_162

19. Ethanolamine transport via diffusion  extracellular
   Ethanolamine [extracellular space] <-> Ethanolamine [cytosol]
   Genes: k79_78_30

20. Iron  II  transport
   Fe2+ [extracellular space] -> Fe2+ [cytosol]
   Genes: k79_19_79 or k79_56_70 or k79_6_1 or k79_6_2 or k79_6_3 or k79_75_148 or k79_78_62

21. Transport of N-Formimidoyl-L-Glutamate
   N-Formimidoyl-L-glutamate [cytosol] <-> N-Formimidoyl-L-glutamate [extracellular space]

22. Formate transport via diffusion
   Formate [cytosol] -> Formate [extracellular space]
   Genes: k79_63_103

23. Fructose transport via PEP:Pyr PTS (f6p generating)
   D-Fructose [extracellular space] + Phosphoenolpyruvate [cytosol] -> D-Fructose 6-phosphate [cytosol] + Pyruvate [cytosol]
   Genes: k79_46_92 or k79_65_79 or k79_7_30 or (k79_17_28 and k79_17_29) or (k79_65_78 and k79_65_80) or (k79_65_79 and k79_65_80) or (k79_65_78 and k79_65_79 and k79_65_80)

24. Fumarate transport via proton symport (2 H)
   Fumarate [extracellular space] + 2 H+ [extracellular space] -> Fumarate [cytosol] + 2 H+ [cytosol]
   Genes: k79_78_57

25. Glycoaldehydye reversible transport
   Glycolaldehyde [extracellular space] <-> Glycolaldehyde [cytosol]

26. Glycolate transport via diffusion
   Glycolate [extracellular space] <-> Glycolate [cytosol]

27. Glycine reversible transport via proton symport
   Glycine [extracellular space] + H+ [extracellular space] -> Glycine [cytosol] + H+ [cytosol]
   Genes: k79_65_37 or k79_78_52

28. Glycine transport via sodium symport
   Glycine [extracellular space] + Sodium [extracellular space] -> Glycine [cytosol] + Sodium [cytosol]
   Genes: k79_113_40 or k79_63_122 or k79_78_52

29. Guanine transport
   Guanine [extracellular space] <-> Guanine [cytosol]
   Genes: k79_19_67

30. Guanine reversible transport via proton symport
   Guanine [extracellular space] + H+ [extracellular space] -> Guanine [cytosol] + H+ [cytosol]
   Genes: k79_92_8

31. H2O transport via diffusion
   H2O [extracellular space] <-> H2O [cytosol]
   Genes: none (spontaneous)

32. Hypoxanthine reversible transport via proton symport
   H+ [extracellular space] + Hypoxanthine [extracellular space] -> H+ [cytosol] + Hypoxanthine [cytosol]
   Genes: k79_92_8

33. Potassium reversible transport  via proton symport
   H+ [extracellular space] + Potassium [extracellular space] -> H+ [cytosol] + Potassium [cytosol]
   Genes: k79_46_66 or (k79_46_66 and k79_61_3) or (k79_61_3 and k79_75_93)

34. Maltotetraose transport via ABC system, EC 3.6.3
   ATP [cytosol] + H2O [cytosol] + Maltotetraose [extracellular space] -> ADP [cytosol] + H+ [cytosol] + Maltotetraose [cytosol] + Phosphate [cytosol]
   Genes: k79_0_2 and k79_0_3

35. Maltose transport in via proton symport
   H+ [extracellular space] + Maltose [extracellular space] -> H+ [cytosol] + Maltose [cytosol]
   Genes: k79_105_44

36. Malate transport via proton symport (2 H)
   2 H+ [extracellular space] + L-Malate [extracellular space] -> 2 H+ [cytosol] + L-Malate [cytosol]
   Genes: k79_78_57

37. D mannose transport in via proton symport
   H+ [extracellular space] + D-Mannose [extracellular space] -> H+ [cytosol] + D-Mannose [cytosol]
   Genes: k79_105_44

38. Sodium proton antiporter  HNA is 11
   H+ [extracellular space] + Sodium [cytosol] -> H+ [cytosol] + Sodium [extracellular space]
   Genes: k79_3_33 or k79_42_29 or k79_93_22 or k79_99_32

39. Ammonia reversible transport
   Ammonium [extracellular space] <-> Ammonium [cytosol]
   Genes: k79_73_156

40. NMN permease
   NMN [extracellular space] -> NMN [cytosol]
   Genes: k79_38_2

41. Nmntp
   H+ [extracellular space] + NMN [extracellular space] -> H+ [cytosol] + NMN [cytosol]
   Genes: k79_38_2

42. NO transport (diffusion)
   Nitric oxide [extracellular space] <-> Nitric oxide [cytosol]

43. Octadecenoate  n C181  transport in via uniport
   Octadecenoate (n-C18:1) [extracellular space] <-> Octadecenoate (n-C18:1) [cytosol]

44. Phenylacetaldehyde transport  extracellular
   Phenylacetaldehyde [cytosol] <-> Phenylacetaldehyde [extracellular space]

45. Heme transport
   Protoheme [extracellular space] <-> Protoheme [cytosol]

46. Pyridoxine transport via diffusion
   Pyridoxine [extracellular space] <-> Pyridoxine [cytosol]

47. Spermidine transport in via proton antiport
   H+ [extracellular space] + Spermidine [cytosol] -> H+ [cytosol] + Spermidine [extracellular space]

48. Succinate transport via proton symport
   H+ [extracellular space] + Succinate [extracellular space] -> H+ [cytosol] + Succinate [cytosol]
   Genes: k79_78_57

49. Sucrose transport in via proton symport
   H+ [extracellular space] + Sucrose [extracellular space] -> H+ [cytosol] + Sucrose [cytosol]
   Genes: k79_105_44

50. Thymidine transport in via sodium symport
   Sodium [extracellular space] + Thymidine [extracellular space] -> Sodium [cytosol] + Thymidine [cytosol]
   Genes: k79_75_162

51. Thymine reversible transport via facilated diffusion
   Thymine [extracellular space] <-> Thymine [cytosol]
   Genes: k79_19_67

52. Uracil transport via facilated diffusion
   Uracil [extracellular space] <-> Uracil [cytosol]
   Genes: k79_19_67 or k79_92_24

53. Uridine transport in via proton symport
   H+ [extracellular space] + Uridine [extracellular space] -> H+ [cytosol] + Uridine [cytosol]
   Genes: k79_75_162

54. D xylose reversible transport
   D-Xylose [extracellular space] <-> D-Xylose [cytosol]
   Genes: k79_103_30 or (k79_65_78 and k79_65_80)

Subsystem: Transport, extracellular